Pentose phosphate pathway in Streptomyces noursei
Subsystem of KBase model GCF_000695235.1, a genome-scale metabolic model of Streptomyces noursei. It holds 18 reactions and 21 genes.
The model file names no subsystems; reactions are grouped by the subsystem or pathway that their identifiers have in BiGG, VMH, KEGG or MetaCyc, so a group may be only a fragment of its pathway.

- GLCN -> H2O + 2-keto-3-deoxygluconate in the cytosol. D-gluconate hydro-lyase (2-dehydro-3-deoxy-D-gluconate-forming) (EC 4.2.1.140, 4.2.1.39), encoded by DC74_RS38975. KEGG R01538.
- ATP + 2-keto-3-deoxygluconate <-> ADP + H+ + 2-Keto-3-deoxy-6-phosphogluconate in the cytosol. ATP:2-dehydro-3-deoxy-D-gluconate 6-phosphotransferase (EC 2.7.1.178, 2.7.1.45), encoded by DC74_RS38970 and DC74_RS25360. KEGG R01541.
- 2-Keto-3-deoxy-6-phosphogluconate <-> Pyruvate + Glyceraldehyde3-phosphate in the cytosol. 2-dehydro-3-deoxy-D-gluconate-6-phosphate D-glyceraldehyde-3-phosphate-lyase (EC 4.1.2.-, 4.1.2.14), encoded by DC74_RS31465 and DC74_RS13540. KEGG R05605.
- Glyceraldehyde3-phosphate + Sedoheptulose7-phosphate <-> D-fructose-6-phosphate + D-Erythrose4-phosphate in the cytosol. sedoheptulose-7-phosphate:D-glyceraldehyde-3-phosphate glyceronetransferase (EC 2.2.1.2), encoded by DC74_RS11780. KEGG R08575.
- deoxyribose-5-phosphate <-> Acetaldehyde + Glyceraldehyde3-phosphate in the cytosol. 2-deoxy-D-ribose-5-phosphate acetaldehyde-lyase (D-glyceraldehyde-3-phosphate-forming) (EC 4.1.2.4), encoded by DC74_RS25025. KEGG R01066.
- Glyceraldehyde3-phosphate + Sedoheptulose7-phosphate <-> ribose-5-phosphate + D-Xylulose5-phosphate in the cytosol. Sedoheptulose-7-phosphate:D-glyceraldehyde-3-phosphate glycolaldehyde transferase (EC 2.2.1.1), encoded by DC74_RS01600 and DC74_RS11775. KEGG R01641.
- ribose-5-phosphate <-> D-Ribulose5-phosphate in the cytosol. D-ribose-5-phosphate aldose-ketose-isomerase (EC 5.3.1.6), encoded by DC74_RS15375 and DC74_RS33575. KEGG R01056.
- D-Ribulose5-phosphate <-> D-Xylulose5-phosphate in the cytosol. D-Ribulose-5-phosphate 3-epimerase (EC 5.1.3.1), encoded by DC74_RS09345. KEGG R01529.
- Phosphate + D-Xylulose5-phosphate -> H2O + Glyceraldehyde3-phosphate + Acetylphosphate in the cytosol. D-Xylulose 5-phosphate D-glyceraldehyde-3-phosphate-lyase (adding phosphate; acetyl-phosphate-forming) (EC 4.1.2.22, 4.1.2.9), encoded by DC74_RS08495. KEGG R01621.
- ATP + D-Ribose <-> ADP + H+ + ribose-5-phosphate in the cytosol. ATP:D-ribose 5-phosphotransferase (EC 2.7.1.15), encoded by DC74_RS14085. KEGG R01051.
- ATP + ribose-5-phosphate <-> AMP + H+ + PRPP in the cytosol. ATP:D-ribose-5-phosphate diphosphotransferase (EC 2.7.6.1), encoded by DC74_RS17495. KEGG R01049.
- NAD + beta-D-Glucose <-> NADH + H+ + Gluconolactone in the cytosol. beta-D-Glucose:NAD+ 1-oxoreductase (EC 1.1.1.118, 1.1.1.47), encoded by DC74_RS37490. KEGG R01520.
- NADP + beta-D-Glucose <-> NADPH + H+ + Gluconolactone in the cytosol. beta-D-Glucose:NADP+ 1-oxoreductase (EC 1.1.1.119, 1.1.1.47), encoded by DC74_RS37490. KEGG R01521.
- ADP + H+ + deoxyribose-5-phosphate <-> ATP + Thyminose in the cytosol. Deoxyribokinase (EC 2.7.1.15), encoded by DC74_RS14085. KEGG R02750.
- ATP + GLCN <-> ADP + H+ + 6-Phospho-D-gluconate in the cytosol. ATP:D-Gluconate 6-phosphotransferase (EC 2.7.1.12), encoded by DC74_RS24840. KEGG R01737.
- NADP + 6-Phospho-D-gluconate -> NADPH + CO2 + D-Ribulose5-phosphate in the cytosol. 6-Phospho-D-gluconate:NADP+ 2-oxidoreductase (decarboxylating) (EC 1.1.1.351, 1.1.1.44), encoded by DC74_RS20680 and DC74_RS02105. KEGG R01528.
- NADP + beta-D-Glucose 6-phosphate <-> NADPH + H+ + 6-phospho-D-glucono-1-5-lactone in the cytosol. beta-D-Glucose-6-phosphate:NADP+ 1-oxoreductase (EC 1.1.1.49), encoded by DC74_RS11785. KEGG R02736.
- H2O + 6-phospho-D-glucono-1-5-lactone -> H+ + 6-Phospho-D-gluconate in the cytosol. 6-Phospho-D-glucono-1,5-lactone lactonohydrolase (EC 3.1.1.31), encoded by DC74_RS11795. KEGG R02035.